AGORA2 Streptococcus mutans TCI 399: Glyoxylate and dicarboxylate metabolism
Organism: Streptococcus mutans TCI 399
3 reactions and 5 genes.

1. Glycoaldehyde:CO2 ligase, EC 4.1.1.40
   CO2 + glycolaldehyde -> H+ + 3-hydroxypyruvate  (cytosol)
   Genes: WP_002263342.1 or K3W_RS0103065

2. Glycerate Kinase, EC 2.7.1.165, 2.7.1.31
   ATP + D-glycerate -> D-Glycerate 2-phosphate + ADP + H+  (cytosol)
   Genes: K3W_RS0104265

3. Phosphoglycolate Phosphatase, EC 3.1.3.18
   2-phosphonatoglycolate(3-) + H2O -> glycolate + phosphate  (cytosol)
   Genes: K3W_RS0105690 or I6L88_RS03245